One subsystem of iJO1366_AC (Don86/mlardelli-zfin), a genome-scale metabolic model of Escherichia coli str. K-12 substr. MG1655: 14 reactions and 22 genes.

reaction | equation | compartment | EC | gene rule | PMID
fumarate reductase | 2-Demethylmenaquinol 8 + Fumarate -> 2-Demethylmenaquinone 8 + Succinate | cytosol | 1.3.99.1 | frdD and frdC and frdB and frdA | -
succinyl-CoA synthetase (ADP-forming) | ATP + Coenzyme A + Succinate <-> ADP + Phosphate + Succinyl-CoA | cytosol | 6.2.1.5 | sucC and sucD | -
fumarase | Fumarate + H2O <-> L-Malate | cytosol | 4.2.1.2 | fumA or fumB or fumC | -
malate dehydrogenase | L-Malate + Nicotinamide adenine dinucleotide <-> H+ + Nicotinamide adenine dinucleotide - reduced + Oxaloacetate | cytosol | 1.1.1.37 | mdh | -
citrate synthase | Acetyl-CoA + H2O + Oxaloacetate -> Citrate + Coenzyme A + H+ | cytosol | 2.3.3.1, 2.3.3.16, 2.3.3.3 | gltA | -
aconitase (half-reaction A, Citrate hydro-lyase) | Citrate <-> cis-Aconitate + H2O | cytosol | 4.2.1.3 | acnB or acnA | -
aconitase (half-reaction B, Isocitrate hydro-lyase) | cis-Aconitate + H2O <-> Isocitrate | cytosol | 4.2.1.3 | acnB or acnA | -
isocitrate dehydrogenase (NADP) | Isocitrate + Nicotinamide adenine dinucleotide phosphate <-> 2-Oxoglutarate + CO2 + Nicotinamide adenine dinucleotide phosphate - reduced | cytosol | 1.1.1.42 | icd | -
2-Oxogluterate dehydrogenase | 2-Oxoglutarate + Coenzyme A + Nicotinamide adenine dinucleotide -> CO2 + Nicotinamide adenine dinucleotide - reduced + Succinyl-CoA | cytosol | 1.2.1.52, 1.2.4.2, 1.8.1.4 | lpd and sucA and sucB | -
Citrate lyase | Citrate -> Acetate + Oxaloacetate | cytosol | 4.1.3.6 | (citF and citE and citD) and citX | -
malate oxidase | L-Malate + O2 <-> Hydrogen peroxide + Oxaloacetate | cytosol | 1.1.3.3 | - | -
Malate dehydrogenase (ubiquinone 8 as acceptor) | L-Malate + Ubiquinone-8 -> Oxaloacetate + Ubiquinol-8 | cytosol | 1.1.99.16 | mqo | -
Malate dehydrogenase (menaquinone 8 as acceptor) | L-Malate + Menaquinone 8 -> Menaquinol 8 + Oxaloacetate | cytosol | 1.1.99.16 | mqo | -
fumarate reductase | Fumarate + Menaquinol 8 -> Menaquinone 8 + Succinate | cytosol | 1.3.99.1 | frdD and frdC and frdB and frdA | -

Genes: acnB, acnA, lpd, sucA, sucB, citF, citE, citD, citX, gltA, frdD, frdC, frdB, frdA, fumA, fumB, fumC, icd, mdh, mqo, sucC, sucD

Subsystem: Citric Acid Cycle